Metabolite Repair in an organism or community that the file does not name
Subsystem of NL_bin_10_pep (JianfengLiu1/Biohydrogen_GEMs_iMeta), a genome-scale metabolic model of an organism or community that the file does not name. It holds 7 reactions and 1 gene.
The model file names no subsystems; reactions are grouped by the subsystem or pathway that their identifiers have in BiGG, VMH, KEGG or MetaCyc, so a group may be only a fragment of its pathway.

reaction | equation | compartment | EC | gene rule | PMID
NADH hydratase | H2O + NADH → (R)-NADHX | cytosol | - | none (spontaneous) | -
NADHX epimerase | Adenosine 5'-(3-{5-[(2S)-5-carbamoyl-2-hydroxy-3,4-dihydropyridin-1-yl]-5-deoxy-?-D-ribofuranosyl} dihydrogen diphosphate) ⇌ (R)-NADHX | cytosol | - | NL_bin_10_GM000647 | -
NADH hydratase | H2O + NADH → Adenosine 5'-(3-{5-[(2S)-5-carbamoyl-2-hydroxy-3,4-dihydropyridin-1-yl]-5-deoxy-?-D-ribofuranosyl} dihydrogen diphosphate) | cytosol | - | none (spontaneous) | -
NADHX dehydratase | ADP + Adenosine 5'-(3-{5-[(2S)-5-carbamoyl-2-hydroxy-3,4-dihydropyridin-1-yl]-5-deoxy-?-D-ribofuranosyl} dihydrogen diphosphate) → AMP + H+ + NADH + Phosphate | cytosol | - | NL_bin_10_GM000647 | -
NADPH hydratase | H2O + NADPH → (R)-NADPHX | cytosol | - | none (spontaneous) | -
NADPHX epimerase | (R)-NADPHX ⇌ (S)-NADPHX | cytosol | - | NL_bin_10_GM000647 | -
NADPHX dehydratase | ADP + (S)-NADPHX → AMP + H+ + NADPH + Phosphate | cytosol | - | NL_bin_10_GM000647 | -